Cofactor and Prosthetic Group Biosynthesis in an organism or community that the file does not name
Subsystem of NT5075 (franciscozorrilla/melanie_screen_GEMs), a genome-scale metabolic model of an organism or community that the file does not name. It holds 141 reactions and 84 genes.
The model file names no subsystems; reactions are grouped by the subsystem or pathway that their identifiers have in BiGG, VMH, KEGG or MetaCyc, so a group may be only a fragment of its pathway.

- Apoprotein + CoA => Acyl carrier protein + H+ + Adenosine 3',5'-bisphosphate in the cytosol. Acyl-carrier protein synthase (EC 2.7.8.7), encoded by NC_012778_1_1585.
- Chorismate + L-Glutamine => 4-amino-4-deoxychorismate + L-Glutamate in the cytosol. 4-amino-4-deoxychorismate synthase (EC 2.6.1.85), encoded by NC_012778_1_1229.
- 4-amino-4-deoxychorismate => 4-Aminobenzoate + H+ + Pyruvate in the cytosol. 4-aminobenzoate synthase (EC 4.1.3.38), no gene assigned.
- 4-Aminobenzoate + 6-hydroxymethyl-dihydropterin pyrophosphate => Dihydropteroate + Diphosphate in the cytosol. Dihydropteroate synthase (EC 2.5.1.15), no gene assigned.
- ATP + Dihydropteroate + L-Glutamate => ADP + 7,8-Dihydrofolate + H+ + Phosphate in the cytosol. Dihydrofolate synthase (EC 6.3.2.17), encoded by NC_012778_1_1513.
- 7,8-Dihydrofolate + H+ + NADPH <=> NADP+ + 5,6,7,8-Tetrahydrofolate in the cytosol. Dihydrofolate reductase (EC 1.5.1.3), encoded by NC_012778_1_1195 or NC_012778_1_1675.
- Glyceraldehyde 3-phosphate + H+ + Pyruvate => CO2 + 1-deoxy-D-xylulose 5-phosphate in the cytosol. 1-deoxy-D-xylulose 5-phosphate synthase (EC 2.2.1.7), encoded by NC_012778_1_1011 or NC_012778_1_489.
- 1-deoxy-D-xylulose 5-phosphate + H+ + NADPH => 2-C-methyl-D-erythritol 4-phosphate + NADP+ in the cytosol. 1-deoxy-D-xylulose reductoisomerase (EC 1.1.1.267), encoded by NC_012778_1_791.
- 2-C-methyl-D-erythritol 4-phosphate + CTP + H+ => 4-(cytidine 5'-diphospho)-2-C-methyl-D-erythritol + Diphosphate in the cytosol. 2-C-methyl-D-erythritol 4-phosphate cytidylyltransferase (EC 2.7.7.60), encoded by NC_012778_1_243 or NC_012778_1_361.
- 4-(cytidine 5'-diphospho)-2-C-methyl-D-erythritol + ATP => 2-phospho-4-(cytidine 5'-diphospho)-2-C-methyl-D-erythritol + ADP + H+ in the cytosol. 4-(cytidine 5'-diphospho)-2-C-methyl-D-erythritol kinase (EC 2.7.1.148), encoded by NC_012778_1_147.
- 2-phospho-4-(cytidine 5'-diphospho)-2-C-methyl-D-erythritol => 2-C-methyl-D-erythritol 2,4-cyclodiphosphate + CMP in the cytosol. 2-C-methyl-D-erythritol 2,4-cyclodiphosphate synthase (EC 4.6.1.12), encoded by NC_012778_1_442.
- 2-C-methyl-D-erythritol 2,4-cyclodiphosphate + NADH => 1-hydroxy-2-methyl-2-(E)-butenyl 4-diphosphate + H2O + NAD+ in the cytosol. 2C-methyl-D-erythritol 2,4 cyclodiphosphate dehydratase, encoded by NC_012778_1_793.
- H+ + 1-hydroxy-2-methyl-2-(E)-butenyl 4-diphosphate + NADH => Dimethylallyl diphosphate + H2O + NAD+ in the cytosol. 1-hydroxy-2-methyl-2-(E)-butenyl 4-diphosphate reductase (dmpp) (EC 1.17.1.2), encoded by NC_012778_1_858 or NC_012778_1_859.
- Dimethylallyl diphosphate + Isopentenyl diphosphate => Geranyl diphosphate + Diphosphate in the cytosol. Dimethylallyltranstransferase (EC 2.5.1.1), encoded by NC_012778_1_1012.
- Geranyl diphosphate + Isopentenyl diphosphate => Farnesyl diphosphate + Diphosphate in the cytosol. Geranyltranstransferase (EC 2.5.1.10), encoded by NC_012778_1_1012.
- Farnesyl diphosphate + 5 Isopentenyl diphosphate => All-trans-Octaprenyl diphosphate + 5 Diphosphate in the cytosol. Octaprenyl pyrophosphate synthase (EC 2.5.1.90), no gene assigned.
- 1,4-Dihydroxy-2-naphthoate + All-trans-Octaprenyl diphosphate => 2-Demethylmenaquinone 8 + CO2 + H+ + Diphosphate in the cytosol. 1,4-dihydroxy-2-naphthoate octaprenyltransferase, no gene assigned.
- 2-Demethylmenaquinone 8 + S-Adenosyl-L-methionine => S-Adenosyl-L-homocysteine + H+ + Menaquinone 8 in the cytosol. S-adenosylmethione:2-demethylmenaquinone methyltransferase, encoded by NC_012778_1_77.
- L-Aspartate + Menaquinone 8 => H+ + Iminoaspartate + Menaquinol 8 in the cytosol. L-aspartate oxidase, no gene assigned.
- Dihydroxyacetone phosphate + Iminoaspartate => 2 H2O + Phosphate + Quinolinate in the cytosol. Quinolinate synthase (EC 2.5.1.72), encoded by NC_012778_1_1348.
- 2 H+ + 5-Phospho-alpha-D-ribose 1-diphosphate + Quinolinate => CO2 + Nicotinate D-ribonucleotide + Diphosphate in the cytosol. Nicotinate-nucleotide diphosphorylase (carboxylating) (EC 2.4.2.19), encoded by NC_012778_1_1346.
- 1,4-Dihydroxy-2-naphthoate + H+ + All-trans-Octaprenyl diphosphate => 2-Demethylmenaquinol 8 + CO2 + Diphosphate in the cytosol. 1,4-dihydroxy-2-naphthoate octaprenyltransferase (EC 2.5.1.74), no gene assigned.
- 2-Demethylmenaquinol 8 + S-Adenosyl-L-methionine => S-Adenosyl-L-homocysteine + H+ + Menaquinol 8 in the cytosol. S-adenosylmethione:2-demthylmenaquinole methyltransferase (menaquinone 8) (EC 2.1.1.163), encoded by NC_012778_1_230 or NC_012778_1_77.
- Farnesyl diphosphate + 8 Isopentenyl diphosphate => 8 Diphosphate + Undecaprenyl diphosphate in the cytosol. Undecaprenyl diphosphate synthase (EC 2.5.1, 2.5.1.31, 2.5.1.), encoded by NC_012778_1_789.
- Isopentenyl diphosphate <=> Dimethylallyl diphosphate in the cytosol. Isopentenyl-diphosphate D-isomerase (EC 5.3.3.2), encoded by NC_012780_1_326 or NC_012780_1_411.
- H+ + 1-hydroxy-2-methyl-2-(E)-butenyl 4-diphosphate + NADH => H2O + Isopentenyl diphosphate + NAD+ in the cytosol. 1-hydroxy-2-methyl-2-(E)-butenyl 4-diphosphate reductase (ipdp) (EC 1.17.1.2), encoded by NC_012778_1_858 or NC_012778_1_859.
- 1-deoxy-D-xylulose 5-phosphate + NAD+ + O-Phospho-4-hydroxy-L-threonine => CO2 + H+ + 2 H2O + NADH + Pyridoxine 5'-phosphate + Phosphate in the cytosol. Pyridoxine 5'-phosphate synthase, no gene assigned.
- O2 + Pyridoxine 5'-phosphate => Hydrogen peroxide + Pyridoxal 5'-phosphate in the cytosol. Pyridoxine 5'-phosphate oxidase (EC 1.4.3.5), encoded by NC_012778_1_1298.
- D-Alanine + Pyridoxal 5'-phosphate => Pyridoxamine 5'-phosphate + Pyruvate in the cytosol. D-alanine transaminase, encoded by NC_012778_1_534.
- H2O + O2 + Pyridoxamine 5'-phosphate => Hydrogen peroxide + Ammonium + Pyridoxal 5'-phosphate in the cytosol. Pyridoxamine 5'-phosphate oxidase (EC 1.4.3.5), encoded by NC_012778_1_1298.
- L-Alanine + Pyridoxal 5'-phosphate => Pyridoxamine 5'-phosphate + Pyruvate in the cytosol. Alanine transaminase, encoded by NC_012778_1_534.
- H2O + Pyridoxal 5'-phosphate => Phosphate + Pyridoxal in the cytosol. Pyridoxal 5-phosphate phosphatase (EC 3.1.3.74), encoded by NC_012778_1_1520 or NC_012778_1_314.
- ATP + Pyridoxal => ADP + H+ + Pyridoxal 5'-phosphate in the cytosol. Pyridoxal kinase (EC 2.7.1.35), no gene assigned.
- H2O + Pyridoxine 5'-phosphate => Phosphate + Pyridoxine in the cytosol. Pyridoxine 5-phosphate phosphatase (EC 3.1.3.74), encoded by NC_012778_1_1520.
- ATP + Pyridoxine => ADP + H+ + Pyridoxine 5'-phosphate in the cytosol. Pyridoxine kinase (EC 2.7.1.35), no gene assigned.
- ATP + L-Cysteine + 1-deoxy-D-xylulose 5-phosphate + L-Tyrosine => 4-Methyl-5-(2-phosphoethyl)-thiazole + L-Alanine + AMP + CO2 + H+ + H2O + Diphosphate + 4-Hydroxy-benzyl alcohol in the cytosol. Thiazole phosphate synthesis, encoded by NC_012778_1_431 or (NC_012778_1_1088 and NC_012778_1_37) or (NC_012778_1_1121 and NC_012778_1_431 and NC_012778_1_432) or (NC_012778_1_1374 and NC_012778_1_431 and NC_012778_1_432) or (NC_012778_1_1121 and NC_012778_1_37 and NC_012778_1_431 and NC_012778_1_432).
- 2-Methyl-4-amino-5-hydroxymethylpyrimidine diphosphate + 4-Methyl-5-(2-phosphoethyl)-thiazole + H+ => Diphosphate + Thiamin monophosphate in the cytosol. Thiamine-phosphate diphosphorylase (EC 2.5.1.3), encoded by NC_012778_1_433 or NC_012780_1_330 or NC_012780_1_40.
- ATP + Thiamin monophosphate => ADP + Thiamine diphosphate in the cytosol. Thiamine-phosphate kinase (EC 2.7.4.16), no gene assigned.
- 2 H2O + Thiamine diphosphate => H+ + 2 Phosphate + Thiamin in the cytosol. Acidphosphatase (EC 3.1.3.2), no gene assigned.
- ATP + Thiamin => ADP + H+ + Thiamin monophosphate in the cytosol. Thiamine kinase (EC 2.7.1.89), no gene assigned.
- ATP + Dehydroglycine + 1-deoxy-D-xylulose 5-phosphate + H+ + IscS with bound sulfur + NADPH => 4-Methyl-5-(2-phosphoethyl)-thiazole + AMP + CO2 + 2 H2O + IscS sulfur acceptor protein + NADP+ + Diphosphate in the cytosol. Thiazole phosphate synthesis, encoded by (NC_012778_1_1121 and NC_012778_1_432) or (NC_012778_1_430 and NC_012780_1_332) or (NC_012778_1_592 and NC_012780_1_332) or (NC_012778_1_1121 and NC_012778_1_37 and NC_012778_1_432) or (NC_012778_1_430 and NC_012778_1_593 and NC_012780_1_332) or (NC_012778_1_592 and NC_012778_1_593 and NC_012780_1_332).
- L-Cysteine + IscS sulfur acceptor protein => L-Alanine + IscS with bound sulfur in the cytosol. ISC Cysteine desulfuration, encoded by NC_012778_1_1121 or NC_012780_1_332.
- [2Fe-1S] desulfurated iron-sulfur cluster + IscS with bound sulfur + IscU scaffold protein => 4 H+ + IscS sulfur acceptor protein + IscU with bound [2Fe-2S] cluster in the cytosol. ISC [2Fe-2S] regeneration, encoded by NC_012778_1_1121 or (NC_012780_1_115 and NC_012780_1_332).
- FADH2 + 2 Fe2+ + 2 IscS with bound sulfur + IscU with bound [2Fe-2S] cluster => FAD + 6 H+ + 2 IscS sulfur acceptor protein + IscU with two bound [2Fe-2S] clusters in the cytosol. ISC [2Fe-2S] Synthesis II, encoded by NC_012778_1_1121 or (NC_012780_1_115 and NC_012780_1_332).
- FADH2 + 2 H+ + IscU with two bound [2Fe-2S] clusters => FAD + IscU with bound [4Fe-4S] cluster in the cytosol. ISC [4Fe-4S] Reduction, encoded by NC_012780_1_115 and NC_012780_1_332.
- 4 H+ + IscU with bound [4Fe-4S] cluster => [4Fe-4S] iron-sulfur cluster + IscU scaffold protein in the cytosol. ISC [4Fe-4S] Transfer, encoded by NC_012780_1_115 and NC_012780_1_332.
- [4Fe-4S] iron-sulfur cluster + 2 S-Adenosyl-L-methionine + H+ + NAD+ + Octanoate (protein bound) => [2Fe-2S] iron-sulfur cluster + 2 5'-Deoxyadenosine + 2 Fe2+ + Lipoate (protein bound) + 2 L-Methionine + NADH in the cytosol. Lipoate synthase, no gene assigned.
- [2Fe-2S] iron-sulfur cluster + S-Adenosyl-L-methionine + Dethiobiotin => [2Fe-1S] desulfurated iron-sulfur cluster + Biotin + 5'-Deoxyadenosine + H+ + L-Methionine in the cytosol. Biotin synthase, encoded by NC_012780_1_380.
- [2Fe-1S] desulfurated iron-sulfur cluster + ATP + H2O + SufBCD scaffold complex + SufSE with bound sulfur => ADP + 5 H+ + Phosphate + SufBCD with bound [2Fe-2S] cluster + SufSE sulfur acceptor complex in the cytosol. SUF [2Fe-2S] regeneration, encoded by NC_012780_1_119 or (NC_012780_1_116 and NC_012780_1_117 and NC_012780_1_119) or (NC_012780_1_117 and NC_012780_1_118 and NC_012780_1_119) or (NC_012780_1_116 and NC_012780_1_117 and NC_012780_1_118 and NC_012780_1_119).
- ATP + FADH2 + 2 Fe2+ + H2O + SufBCD with bound [2Fe-2S] cluster + 2 SufSE with bound sulfur => ADP + FAD + 7 H+ + Phosphate + SufBCD with two bound [2Fe-2S] clusters + 2 SufSE sulfur acceptor complex in the cytosol. SUF [2Fe-2S] Synthesis II, encoded by NC_012780_1_119 or (NC_012780_1_116 and NC_012780_1_117 and NC_012780_1_119) or (NC_012780_1_117 and NC_012780_1_118 and NC_012780_1_119) or (NC_012780_1_116 and NC_012780_1_117 and NC_012780_1_118 and NC_012780_1_119).
- FADH2 + 2 H+ + SufBCD with two bound [2Fe-2S] clusters => FAD + SufBCD with bound [4Fe-4S] cluster in the cytosol. SUF [4Fe-4S] Reduction, encoded by NC_012780_1_119 or (NC_012780_1_117 and NC_012780_1_119) or (NC_012780_1_117 and NC_012780_1_118 and NC_012780_1_119).
- 4 H+ + SufBCD with bound [4Fe-4S] cluster => [4Fe-4S] iron-sulfur cluster + SufBCD scaffold complex in the cytosol. SUF [4Fe-4S] Transfer, encoded by NC_012780_1_117 and NC_012780_1_118 and NC_012780_1_119.
- L-Cysteine + SufSE sulfur acceptor complex => L-Alanine + SufSE with bound sulfur in the cytosol. SUF Cysteine desulfuration, encoded by NC_012780_1_116.
- 4 H+ + SufBCD with bound [2Fe-2S] cluster => [2Fe-2S] iron-sulfur cluster + SufBCD scaffold complex in the cytosol. SUF [2Fe-2S] Transfer, encoded by NC_012780_1_117 and NC_012780_1_118 and NC_012780_1_119.
- Dethiobiotin + 2 Sulfur <=> Biotin + Hydrogen sulfide in the cytosol. Biotin synthase (EC 2.8.1.6), no gene assigned.
- 5'-Deoxyadenosine + H2O => 5'-deoxyribose + Adenine in the cytosol. 5'-deoxyadenosine nuclosidase, no gene assigned.
- Fe2+ + Protoporphyrin => 2 H+ + Protoheme in the cytosol. Ferrochelatase (EC 4.99.1.1), no gene assigned.
- Fe2+ + Sirohydrochlorin => 3 H+ + Siroheme in the cytosol. Sirohydrochlorin ferrochelatase (EC 4.99.1.4), encoded by NC_012778_1_410.
- 4 H+ + IscU with bound [2Fe-2S] cluster => [2Fe-2S] iron-sulfur cluster + IscU scaffold protein in the cytosol. ISC [2Fe-2S] Transfer, encoded by NC_012780_1_115 and NC_012780_1_332.
- ATP + L-Glutamate + TRNA (Glu) => AMP + L-Glutamyl-tRNA(Glu) + Diphosphate in the cytosol. Glutamyl-tRNA synthetase (EC 6.1.1.24), encoded by NC_012780_1_320.
- L-Glutamyl-tRNA(Glu) + H+ + NADPH => L-Glutamate 1-semialdehyde + NADP+ + TRNA (Glu) in the cytosol. Glutamyl-tRNA reductase (EC 1.2.1.70), encoded by NC_012778_1_689.
- L-Glutamate 1-semialdehyde <=> 5-Amino-4-oxopentanoate in the cytosol. Glutamate-1-semialdehyde aminotransferase (EC 5.4.3.8), encoded by NC_012778_1_688.
- 2 5-Amino-4-oxopentanoate => H+ + 2 H2O + Porphobilinogen in the cytosol. Porphobilinogen synthase (EC 4.2.1.24), encoded by NC_012778_1_687.
- H2O + 4 Porphobilinogen => Hydroxymethylbilane + 4 Ammonium in the cytosol. Hydroxymethylbilane synthase (EC 4.3.1.8), encoded by NC_012778_1_690.
- Hydroxymethylbilane => H2O + Uroporphyrinogen III in the cytosol. Uroporphyrinogen-III synthase (EC 4.2.1.75), no gene assigned.
- 2 S-Adenosyl-L-methionine + Uroporphyrinogen III => 2 S-Adenosyl-L-homocysteine + Dihydrosirohydrochlorin + H+ in the cytosol. Uroporphyrinogen methyltransferase (EC 2.1.1.107), encoded by NC_012778_1_410.
- Dihydrosirohydrochlorin + NAD+ => H+ + NADH + Sirohydrochlorin in the cytosol. Sirohydrochlorin dehydrogenase (NAD) (EC 1.3.1.76), encoded by NC_012778_1_410.
- 4 H+ + Uroporphyrinogen III => 4 CO2 + Coproporphyrinogen III in the cytosol. Uroporphyrinogen decarboxylase (uroporphyrinogen III) (EC 4.1.1.37), no gene assigned.
- Coproporphyrinogen III + 2 H+ + O2 => 2 CO2 + 2 H2O + Protoporphyrinogen IX in the cytosol. Coproporphyrinogen oxidase (O2 required) (EC 1.3.3.3), encoded by NC_012780_1_442.
- 1.5 O2 + Protoporphyrinogen IX => 3 H2O + Protoporphyrin in the cytosol. Protoporphyrinogen oxidase (aerobic) (EC 1.3.3.4), encoded by NC_012778_1_1360.
- Protoporphyrin + Iron(II) mycobactin T => 2 H+ + Protoheme + Mycobactin T in the cytosol. FCLT2, no gene assigned.
- L-Glutamate + 2-Oxo-3-hydroxy-4-phosphobutanoate <=> 2-Oxoglutarate + O-Phospho-4-hydroxy-L-threonine in the cytosol. O-Phospho-4-hydroxy-L-threonine:2-oxoglutarate aminotransferase (EC 2.6.1.52), encoded by NC_012778_1_704.
- 2-Oxoglutarate + H+ + Isochorismate => 2-succinyl-5-enolpyruvyl-6-hydroxy-3-cyclohexene-1-carboxylate + CO2 in the cytosol. 2-succinyl-5-enolpyruvyl-6-hydroxy-3-cyclohexene-1-carboxylate synthase (EC 2.2.1.9), no gene assigned.
- 2-succinyl-5-enolpyruvyl-6-hydroxy-3-cyclohexene-1-carboxylate => 2-Succinyl-6-hydroxy-2,4-cyclohexadiene-1-carboxylate + Pyruvate in the cytosol. 2-succinyl-6-hydroxy-2,4-cyclohexadiene 1-carboxylate synthase (EC 4.2.99.20), no gene assigned.
- 2-Succinyl-6-hydroxy-2,4-cyclohexadiene-1-carboxylate => H2O + O-Succinylbenzoate in the cytosol. O-succinylbenzoate-CoA synthase (EC 4.2.1.113), no gene assigned.
- ATP + CoA + O-Succinylbenzoate => AMP + Diphosphate + O-Succinylbenzoyl-CoA in the cytosol. O-succinylbenzoate-CoA ligase (EC 6.2.1.26), encoded by NC_012778_1_253.
- H+ + O-Succinylbenzoyl-CoA => 1,4-dihydroxy-2-napthoyl-CoA + H2O in the cytosol. 1,4-dihydroxy-2-napthoyl-CoA synthase, no gene assigned.
- 1,4-dihydroxy-2-napthoyl-CoA + H2O => CoA + 1,4-Dihydroxy-2-naphthoate + H+ in the cytosol. 1,4-dihydroxy-2-napthoyl-CoA thioesterase, no gene assigned.
- O-Succinylbenzoyl-CoA => CoA + 1,4-Dihydroxy-2-naphthoate in the cytosol. Naphthoate synthase (EC 4.1.3.36), no gene assigned.
- H2O + O-Phospho-4-hydroxy-L-threonine => 4-Hydroxy-L-threonine + Phosphate in the cytosol. 4-Hydroxy-L-threonine synthase (EC 4.2.3.1), encoded by NC_012778_1_1284.
- 4-Hydroxy-L-threonine + ATP => ADP + H+ + O-Phospho-4-hydroxy-L-threonine in the cytosol. 4-Hydroxy-L-threonine kinase (EC 2.7.1), no gene assigned.
- 5-amino-1-(5-phospho-D-ribosyl)imidazole + H2O + NAD+ => 4-Amino-2-methyl-5-phosphomethylpyrimidine + 2 Formate + 3 H+ + NADH in the cytosol. 4-amino-2-methyl-5-phosphomethylpyrimidine synthetase, encoded by NC_012778_1_654.
- 4-Amino-2-methyl-5-phosphomethylpyrimidine + ATP => 2-Methyl-4-amino-5-hydroxymethylpyrimidine diphosphate + ADP in the cytosol. Phosphomethylpyrimidine kinase (EC 2.7.4.7), encoded by NC_012778_1_1318 or NC_012780_1_40.
- 2-Methyl-4-amino-5-hydroxymethylpyrimidine diphosphate + H2O => 4-Amino-2-methyl-5-phosphomethylpyrimidine + H+ + Phosphate in the cytosol. 2-Methyl-4-amino-5-hydroxymethylpyrimidine diphosphatase, encoded by NC_012778_1_314.
- L-Aspartate + H+ => Beta-Alanine + CO2 in the cytosol. Aspartate 1-decarboxylase (EC 4.1.1.15), no gene assigned.
- Beta-Alanine + ATP + (R)-Pantoate => AMP + H+ + (R)-Pantothenate + Diphosphate in the cytosol. Pantothenate synthase (EC 6.3.2.1), no gene assigned.
- ATP + (R)-Pantothenate => D-4'-Phosphopantothenate + ADP + H+ in the cytosol. Pantothenate kinase (EC 2.7.1.33), encoded by NC_012778_1_1085.
- D-4'-Phosphopantothenate + CTP + L-Cysteine => N-((R)-4-Phosphopantothenoyl)-L-cysteine + CMP + H+ + Diphosphate in the cytosol. Phosphopantothenate-cysteine ligase (EC 6.3.2.5), encoded by NC_012778_1_1084.
- N-((R)-4-Phosphopantothenoyl)-L-cysteine + H+ => CO2 + Pantetheine 4'-phosphate in the cytosol. Phosphopantothenoylcysteine decarboxylase (EC 4.1.1.36), encoded by NC_012778_1_1084.
- ATP + H+ + Pantetheine 4'-phosphate => Dephospho-CoA + Diphosphate in the cytosol. Pantetheine-phosphate adenylyltransferase (EC 2.7.7.3), encoded by NC_012778_1_962.
- ATP + Dephospho-CoA => ADP + CoA + H+ in the cytosol. Dephospho-CoA kinase (EC 2.7.1.24), encoded by NC_012778_1_999.
- L-Aspartate + Ubiquinone-8 => H+ + Iminoaspartate + Ubiquinol-8 in the cytosol. L-aspartate oxidase, no gene assigned.
- L-Aspartate + Fumarate => H+ + Iminoaspartate + Succinate in the cytosol. L-aspartate oxidase (EC 1.5.99), no gene assigned.
- L-Aspartate + O2 => H+ + Hydrogen peroxide + Iminoaspartate in the cytosol. L-aspartate oxidase (EC 1.4.3.16), no gene assigned.
- Chorismate => 4-Hydroxybenzoate + Pyruvate in the cytosol. Chorismate pyruvate lyase (EC 4.1.3.40), no gene assigned.
- D-Ribulose 5-phosphate => 3,4-dihydroxy-2-butanone 4-phosphate + Formate + H+ in the cytosol. 3,4-Dihydroxy-2-butanone-4-phosphate synthase (EC 4.1.99.12), encoded by NC_012780_1_102.
- 4-(1-D-Ribitylamino)-5-aminouracil + 3,4-dihydroxy-2-butanone 4-phosphate => 6,7-Dimethyl-8-(1-D-ribityl)lumazine + 2 H2O + Phosphate in the cytosol. Riboflavin synthase (EC 2.5.1.78), encoded by NC_012780_1_101 or (NC_012780_1_101 and NC_012780_1_103).
- 2 6,7-Dimethyl-8-(1-D-ribityl)lumazine => 4-(1-D-Ribitylamino)-5-aminouracil + Riboflavin in the cytosol. Riboflavin synthase (EC 2.5.1.9), encoded by NC_012780_1_101 or (NC_012780_1_101 and NC_012780_1_103).
- H+ + NADPH + Riboflavin => NADP+ + Reduced riboflavin in the cytosol. Flavin reductase (EC 1.5.1.41), no gene assigned.
- ATP + Riboflavin => ADP + FMN + H+ in the cytosol. Riboflavin kinase (EC 2.7.1.26), encoded by NC_012778_1_829.
- ATP + FMN + H+ => FAD + Diphosphate in the cytosol. FMN adenylyltransferase (EC 2.7.7.2), encoded by NC_012778_1_829.
- FMN + H+ + NADH => Reduced FMN + NAD+ in the cytosol. FMN reductase (EC 1.5.1.42), no gene assigned.
- FMN + H+ + NADPH => Reduced FMN + NADP+ in the cytosol. FMN reductase (EC 1.5.1.39), no gene assigned.
- D-Erythrose 4-phosphate + H2O + NAD+ <=> 4-Phospho-D-erythronate + 2 H+ + NADH in the cytosol. Erythrose 4-phosphate dehydrogenase (EC 1.2.1.72), no gene assigned.
- 4-Phospho-D-erythronate + NAD+ <=> H+ + NADH + 2-Oxo-3-hydroxy-4-phosphobutanoate in the cytosol. Erythronate 4-phosphate (4per) dehydrogenase (EC 1.1.1.290), no gene assigned.
- ATP + GDP => AMP + H+ + Guanosine 3',5'-bis(diphosphate) in the cytosol. GDP diphosphokinase (EC 2.7.6.5), encoded by NC_012780_1_444.
- H2O + Guanosine 3',5'-bis(diphosphate) => GDP + Diphosphate in the cytosol. Guanosine-3',5'-bis(diphosphate) 3'-diphosphatase (EC 3.1.7.2), no gene assigned.
- Oxidized glutathione + H+ + NADPH <=> 2 Reduced glutathione + NADP+ in the cytosol. Glutathione oxidoreductase (EC 1.8.1.7), no gene assigned.
- Formaldehyde + Reduced glutathione <=> Hydroxymethylglutathione in the cytosol. Formaldehyde glutathione ligase (spontaneous) (EC 4.4.1.22), spontaneous (no gene).
- Hydroxymethylglutathione + NAD+ <=> S-Formylglutathione + H+ + NADH in the cytosol. Formaldehyde dehydrogenase (EC 1.1.1, 1.1.1.284), no gene assigned.
- S-Formylglutathione + H2O => Formate + Reduced glutathione + H+ in the cytosol. S-Formylglutathione hydralase (EC 3.1.2.12), encoded by NC_012778_1_8.
- Reduced glutathione + H2O => Cys-Gly + L-Glutamate in the periplasm. Glutathione hydralase (periplasmic) (EC 3.4.19, 3.4.19.13), no gene assigned.
- GTP + H2O => 2-Amino-4-hydroxy-6-(erythro-1,2,3-trihydroxypropyl)dihydropteridine triphosphate + Formate + H+ in the cytosol. GTP cyclohydrolase I (EC 3.5.4.16), encoded by NC_012780_1_122 or NC_012780_1_124.
- 2-Amino-4-hydroxy-6-(erythro-1,2,3-trihydroxypropyl)dihydropteridine triphosphate + H2O => Dihydroneopterin monophosphate + H+ + Diphosphate in the cytosol. Dihydroneopterin triphosphate pyrophosphatase (EC 3.6.1.67), encoded by NC_012778_1_1599 or NC_012780_1_322 or NC_012780_1_326 or NC_012780_1_521.
- Dihydroneopterin monophosphate + H2O => Dihydroneopterin + Phosphate in the cytosol. Dihydroneopterin monophosphate dephosphorylase (EC 3.6.1.-), encoded by NC_012778_1_1599 or NC_012780_1_306.
- Dihydroneopterin <=> 6-hydroxymethyl dihydropterin + Glycolaldehyde in the cytosol. Dihydroneopterin aldolase reversible (EC 4.1.2.25), encoded by NC_012778_1_570.
- 6-hydroxymethyl dihydropterin + ATP => 6-hydroxymethyl-dihydropterin pyrophosphate + AMP + H+ in the cytosol. 6-hydroxymethyl-dihydropterin pyrophosphokinase (EC 2.7.6.3), no gene assigned.
- GTP + 3 H2O => 2,5-Diamino-6-(ribosylamino)-4-(3H)-pyrimidinone 5'-phosphate + Formate + 2 H+ + Diphosphate in the cytosol. GTP cyclohydrolase II (25drapp) (EC 3.5.4.25), encoded by NC_012780_1_102.
- 2,5-Diamino-6-(ribosylamino)-4-(3H)-pyrimidinone 5'-phosphate + H+ + H2O => 5-Amino-6-(5'-phosphoribosylamino)uracil + Ammonium in the cytosol. Diaminohydroxyphosphoribosylaminopryrimidine deaminase (25drapp) (EC 3.5.4.26), no gene assigned.
- 5-Amino-6-(5'-phosphoribosylamino)uracil + H+ + NADPH => 5-Amino-6-(5'-phosphoribitylamino)uracil + NADP+ in the cytosol. 5-amino-6-(5-phosphoribosylamino)uracil reductase (EC 1.1.1.193), encoded by NC_012780_1_101 or NC_012780_1_104.
- 5-Amino-6-(5'-phosphoribitylamino)uracil + H2O => 4-(1-D-Ribitylamino)-5-aminouracil + Phosphate in the cytosol. Pyrimidine phosphatase (EC 3.1.3.-), encoded by NC_012780_1_101.
- ATP + GTP => AMP + Guanosine 3'-diphosphate 5'-triphosphate + H+ in the cytosol. GTP diphosphokinase (EC 2.7.6.5), encoded by NC_012778_1_959 or NC_012780_1_444.
- Guanosine 3'-diphosphate 5'-triphosphate + H2O => GTP + Diphosphate in the cytosol. Guanosine 3'-diphosphate 5'-triphosphate 3'-diphosphatase (EC 3.1.7.2), no gene assigned.
- Guanosine 3'-diphosphate 5'-triphosphate + H2O => H+ + Phosphate + Guanosine 3',5'-bis(diphosphate) in the cytosol. Guanosine-5'-triphosphate,3'-diphosphate diphosphatase (EC 3.6.1.40), no gene assigned.
- 4-Methyl-5-(2-hydroxyethyl)-thiazole + ATP => 4-Methyl-5-(2-phosphoethyl)-thiazole + ADP + H+ in the cytosol. Hydroxyethylthiazole kinase (EC 2.7.1.50), no gene assigned.
- 4-Amino-5-hydroxymethyl-2-methylpyrimidine + ATP => 4-Amino-2-methyl-5-phosphomethylpyrimidine + ADP + H+ in the cytosol. Hydroxymethylpyrimidine kinase (ATP) (EC 2.7.1.49), encoded by NC_012778_1_1318 or NC_012780_1_40.
- Chorismate <=> Isochorismate in the cytosol. Isochorismate synthase (EC 5.4.4.2), no gene assigned.
- H+ + Octanoyl-ACP (n-C8:0ACP) => Acyl carrier protein + Octanoate (protein bound) in the cytosol. Lipoyl(octanoyl) transferase, no gene assigned.
- 3-Methyl-2-oxobutanoate + H2O + 5,10-Methylenetetrahydrofolate => 2-Dehydropantoate + 5,6,7,8-Tetrahydrofolate in the cytosol. 3-methyl-2-oxobutanoate hydroxymethyltransferase (EC 2.1.2.11), no gene assigned.
- 2-Dehydropantoate + H+ + NADPH => NADP+ + (R)-Pantoate in the cytosol. 2-dehydropantoate 2-reductase (EC 1.1.1.169), encoded by NC_012778_1_1293 or NC_012778_1_1383.
- H2O + NAD+ => AMP + 2 H+ + NMN in the cytosol. NAD diphosphatase (EC 3.6.1.9), encoded by NC_012778_1_1127 or NC_012778_1_1870.
- ATP + H+ + NMN => NAD+ + Diphosphate in the cytosol. Nicotinamide-nucleotide adenylyltransferase (EC 2.7.7.18), no gene assigned.
- H2O + NMN => Ammonium + Nicotinate D-ribonucleotide in the cytosol. Nicotinamide-nucleotide amidase (EC 3.5.1.42), no gene assigned.
- H2O + NMN => H+ + Nicotinamide + Alpha-D-Ribose 5-phosphate in the cytosol. NMN nucleosidase (EC 3.2.2.14), no gene assigned.
- H2O + Nicotinamide => Nicotinate + Ammonium in the cytosol. Nicotinamidase (EC 3.5.1.19), no gene assigned.
- ATP + NAD+ => ADP + H+ + NADP+ in the cytosol. NAD kinase (EC 2.7.1.23), encoded by NC_012778_1_1009.
- H2O + NAD+ => ADPribose + H+ + Nicotinamide in the cytosol. NAD nucleosidase (EC 3.5.1.-), no gene assigned.
- ATP + Deamino-NAD+ + Ammonium => AMP + H+ + NAD+ + Diphosphate in the cytosol. NAD synthase (nh3) (EC 6.3.1.5), encoded by NC_012778_1_1214.
- ATP + H+ + Octanoate (n-C8:0) => AMP + Octanoate (protein bound) + Diphosphate in the cytosol. Octanoate non-lipoylated apo domain ligase, no gene assigned.
- ATP + N Ribosylnicotinamide C11H15N2O5 => ADP + H+ + NMN in the cytosol. Ribosylnicotinamide kinase (EC 2.7.1.22), no gene assigned.
- S-Adenosyl-L-methionine + NADPH + L-Tyrosine => P-Cresol + 5'-Deoxyadenosine + Dehydroglycine + H+ + L-Methionine + NADP+ in the cytosol. Tyrosine lyase (EC 4.1.99.19), encoded by NC_012778_1_431.

Genes: NC_012778_1_314, NC_012778_1_1284, NC_012778_1_1585, NC_012778_1_1229, NC_012778_1_534, NC_012778_1_230, NC_012778_1_77, NC_012778_1_654, NC_012780_1_101, NC_012780_1_104, NC_012780_1_380, NC_012778_1_147, NC_012780_1_442, NC_012780_1_102, NC_012778_1_1195, NC_012778_1_1675, NC_012778_1_1513, NC_012778_1_570, NC_012778_1_1012, NC_012778_1_858, NC_012778_1_859, NC_012778_1_1599, NC_012780_1_306, NC_012780_1_322, NC_012780_1_326, NC_012780_1_521, NC_012778_1_999, NC_012778_1_1293, NC_012778_1_1383, NC_012778_1_791, NC_012778_1_1011, NC_012778_1_489, NC_012778_1_829, NC_012778_1_688, NC_012780_1_444, NC_012778_1_689, NC_012780_1_320, NC_012780_1_122, NC_012780_1_124, NC_012778_1_959, NC_012778_1_690, NC_012778_1_1318, NC_012780_1_40, NC_012778_1_1121, NC_012780_1_115, NC_012780_1_332, NC_012780_1_411, NC_012778_1_793, NC_012778_1_442, NC_012778_1_243, NC_012778_1_361, NC_012778_1_1127, NC_012778_1_1870, NC_012778_1_1009, NC_012778_1_1214, NC_012778_1_1346, NC_012778_1_704, NC_012778_1_1298, NC_012778_1_1520, NC_012778_1_1085, NC_012778_1_687, NC_012778_1_1084, NC_012778_1_1360, NC_012778_1_962, NC_012778_1_1348, NC_012780_1_103, NC_012780_1_119, NC_012780_1_116, NC_012780_1_117, NC_012780_1_118, NC_012778_1_8, NC_012778_1_410, NC_012778_1_253, NC_012778_1_431, NC_012778_1_1088, NC_012778_1_37, NC_012778_1_432, NC_012778_1_1374, NC_012778_1_430, NC_012778_1_592, NC_012778_1_593, NC_012778_1_433, NC_012780_1_330, NC_012778_1_789